One subsystem of 1950931.0 (lanl/friendlyNets), a genome-scale metabolic model of Clostridiales bacterium UBA738: 11 reactions and 18 genes.
The model file names no subsystems; reactions are grouped by the subsystem or pathway that their identifiers have in BiGG, VMH, KEGG or MetaCyc, so a group may be only a fragment of its pathway.

1. L-Aspartic acid:oxygen oxidoreductase (deaminating), EC 1.4.3.16, 1.4.3.2
   O2 + H2O + L-Aspartate → NH3 + H2O2 + Oxaloacetate  (cytosol)
   Genes: MCX7951259.1

2. L-Aspartate:2-oxoglutarate aminotransferase, EC 2.6.1.1
   2-Oxoglutarate + L-Aspartate ⇌ L-Glutamate + Oxaloacetate  (cytosol)
   Genes: MCX7951866.1 or MCX7951776.1 or MCX7951822.1

3. L-glutamine:D-fructose-6-phosphate isomerase (deaminating), EC 2.6.1.16
   L-Glutamine + D-fructose-6-phosphate ⇌ D-Glucosamine phosphate + L-Glutamate  (cytosol)
   Genes: MCX7951547.1

4. L-Glutamate:ammonia ligase (ADP-forming), EC 6.3.1.2
   ATP + NH3 + L-Glutamate → ADP + Phosphate + L-Glutamine + H+  (cytosol)
   Genes: MCX7951268.1 or MCX7951525.1

5. L-aspartate:L-glutamine amido-ligase (AMP-forming), EC 6.3.5.4
   L-Glutamine + H2O + ATP + L-Aspartate → L-Asparagine + PPi + AMP + L-Glutamate + 2 H+  (cytosol)
   Genes: MCX7951917.1

6. L-Glutamate:NADP+ oxidoreductase (deaminating), EC 1.4.1.3, 1.4.1.4
   H2O + NADP + L-Glutamate ⇌ NADPH + NH3 + 2-Oxoglutarate + H+  (cytosol)
   Genes: MCX7951859.1 or MCX7951734.1 or MCX7951328.1

7. L-Glutamate:NADP+ oxidoreductase (transaminating), EC 1.4.1.13
   NADP + 2 L-Glutamate ⇌ NADPH + 2-Oxoglutarate + L-Glutamine + H+  (cytosol)
   Genes: MCX7951328.1

8. L-Glutamine amidohydrolase, EC 3.5.1.2, 3.5.1.38, 6.3.5.4
   H2O + L-Glutamine → NH3 + L-Glutamate  (cytosol)
   Genes: MCX7951582.1 or MCX7951022.1 or MCX7951021.1 or MCX7951912.1

9. L-Asparagine amidohydrolase, EC 3.5.1.1, 3.5.1.38
   H2O + L-Asparagine → NH3 + L-Aspartate  (cytosol)
   Genes: MCX7950845.1

10. L-Citrulline:L-aspartate ligase (AMP-forming), EC 6.3.4.5
   ATP + L-Aspartate + Citrulline → PPi + AMP + 2 H+ + L-Argininosuccinate  (cytosol)
   Genes: MCX7951346.1

11. 2-(Nomega-L-arginino)succinate arginine-lyase (fumarate-forming), EC 4.3.2.1
   L-Argininosuccinate ⇌ L-Arginine + Fumarate  (cytosol)
   Genes: MCX7951347.1

Genes: MCX7951259.1, MCX7951917.1, MCX7951347.1, MCX7951547.1, MCX7951268.1, MCX7951525.1, MCX7951582.1, MCX7951022.1, MCX7951021.1, MCX7951912.1, MCX7951859.1, MCX7951734.1, MCX7951328.1, MCX7951866.1, MCX7951776.1, MCX7951822.1, MCX7951346.1, MCX7950845.1

Subsystem: Alanine, aspartate and glutamate metabolism